A KEGG organism pathway
Organism: Buchnera aphidicola TLW03 (Acyrthosiphon pisum) (Prokaryotes > Bacteria > Enterobacteria > Buchnera)
The steps and any description are KEGG's general ones. This genome's genes are matched to them by orthology.

Reaction sequence 1 (genes listed for only part of it):
(1) L-Glutamyl-tRNA(Glu) => (S)-4-Amino-5-oxopentanoate. Reaction R04109. No gene is listed for this step.
(2) (S)-4-Amino-5-oxopentanoate => 5-Aminolevulinate. Reaction R02272. No gene is listed for this step.
(3) 5-Aminolevulinate => Porphobilinogen. Reaction R00036. No gene is listed for this step.
(4) Porphobilinogen => Hydroxymethylbilane. 4 Porphobilinogen + H2O <=> Hydroxymethylbilane + 4 Ammonia (R00084, EC 2.5.1.61). Catalysed by hydroxymethylbilane synthase: hemC (CWQ_03140).
(5) Hydroxymethylbilane => Uroporphyrinogen III. Hydroxymethylbilane <=> Uroporphyrinogen III + H2O (R03165, EC 4.2.1.75). Catalysed by uroporphyrinogen-III synthase: CWQ_03150.
(6) Uroporphyrinogen III => Precorrin 2. 2 S-Adenosyl-L-methionine + Uroporphyrinogen III <=> 2 S-Adenosyl-L-homocysteine + Precorrin 2 (R03194, EC 2.1.1.107). Catalysed by uroporphyrin-III C-methyltransferase / precorrin-2 dehydrogenase / sirohydrochlorin ferrochelatase: CWQ_02265.
(7) Precorrin 2 => Sirohydrochlorin. Precorrin 2 + NAD+ <=> Sirohydrochlorin + NADH + H+ (R03947, EC 1.3.1.76). Catalysed by uroporphyrin-III C-methyltransferase / precorrin-2 dehydrogenase / sirohydrochlorin ferrochelatase: CWQ_02265.
(8) Sirohydrochlorin => Siroheme. Siroheme + 2 H+ <=> Fe2+ + Sirohydrochlorin (R02864, EC 4.99.1.4). Catalysed by uroporphyrin-III C-methyltransferase / precorrin-2 dehydrogenase / sirohydrochlorin ferrochelatase: CWQ_02265.

Further reactions:
- L-Glutamate => L-Glutamyl-tRNA(Glu). tRNA(Glu) + L-Glutamate + ATP <=> L-Glutamyl-tRNA(Glu) + Diphosphate + AMP (R05578, EC 6.1.1.17). Catalysed by glutamyl-tRNA synthetase: gltX (CWQ_00350).
- Heme => Heme O. Heme + H2O + trans,trans-Farnesyl diphosphate <=> Heme O + Diphosphate (R07411, EC 2.5.1.141). Catalysed by heme o synthase: CWQ_02515.

The pathway described above: Porphyrin metabolism - Buchnera aphidicola TLW03 (Acyrthosiphon pisum)
KEGG pathway bup00860
Class: Metabolism > Metabolism of cofactors and vitamins
